Alanine and Aspartate Metabolism in an organism or community that the file does not name
Subsystem of Methylacidiphylum fumariolicum Pic - GEMv1.0.2 (asaldivar93/teaching_m_models), a genome-scale metabolic model of an organism or community that the file does not name. It holds 3 reactions and 5 genes.
The model file names no subsystems; reactions are grouped by the subsystem or pathway that their identifiers have in BiGG, VMH, KEGG or MetaCyc, so a group may be only a fragment of its pathway.

reaction | equation | compartment | EC | gene rule | PMID
ASPTA: Aspartate transaminase | L-aspartate + 2-oxoglutarate <-> L-glutamate + oxaloacetate | cytosol | 2.6.1.1 | KZZ20_RS09350 | -
ALAR: Alanine racemase | L-alanine <-> D-alanine | cytosol | 5.1.1.1 | alr [KZZ20_RS08020] | -
ASNS1: Asparagine synthase (glutamine-hydrolysing) | ATP + L-glutamine + an L-aspartyl-[tRNAAsn] + H2O -> ADP + an L-asparaginyl-[tRNAAsn] + L-glutamate + H+ + phosphate | cytosol | 6.3.5.6 | gatC [KZZ20_RS10060] or gatA [KZZ20_RS10065] or gatB [KZZ20_RS10070] | -

Genes: KZZ20_RS09350, alr, gatC, gatA, gatB